One subsystem of bin31.mdl (vicru93/Community-scale-metabolic-modelling-in-AD), a genome-scale metabolic model of an organism or community that the file does not name: 6 reactions.
The model file names no subsystems; reactions are grouped by the subsystem or pathway that their identifiers have in BiGG, VMH, KEGG or MetaCyc, so a group may be only a fragment of its pathway.

- Succinylbenzoyl-CoA => CoA + 1-4-Dihydroxy-2-naphthoate in the cytosol. O-Succinylbenzoyl-CoA 1,4-dihydroxy-2-naphthoate-lyase (EC 4.1.3.36), no gene assigned.
- 2-Octaprenyl-6-methoxyphenol + 3 H2O + 2 ATP + NAD => 2-Octaprenyl-6-methoxy-1,4-benzoquinol + NADH + 2 ADP + 2 Phosphate + 3 H+ in the cytosol. 2-octaprenyl-6-methoxyphenol hydroxylase (anaerobic), no gene assigned.
- ProtoporphyrinogenIX + 3 Fumarate => Protoporphyrin + 3 Succinate in the cytosol. protoporphyrinogen oxidase (anaerobic) (EC 1.3.3.4), no gene assigned.
- S-Adenosyl-L-methionine + 2-Demethylmenaquinone 8 => S-Adenosyl-homocysteine + H+ + Menaquinone 8 in the cytosol. S-adenosylmethione:2-demethylmenaquinone methyltransferase, no gene assigned.
- 2-Octaprenyl3-methyl-6-methoxy- 1,4-benzoquinol + 3 H2O + 2 ATP + NAD => NADH + 2 ADP + 2 Phosphate + 3 H+ + 2-Octaprenyl-3-methyl-5-hydroxy-6-methoxy-1,4-benzoquinol in the cytosol. 2-Octaprenyl-3-methyl-6-methoxy-1,4-benzoquinol hydroxylase (anaerobic), no gene assigned.
- 2-Octaprenylphenol + 3 H2O + 2 ATP + NAD => 2-Octaprenyl-6-hydroxyphenol + NADH + 2 ADP + 2 Phosphate + 3 H+ in the cytosol. 2-Octaprenylphenol hydroxylase (anaerobic), no gene assigned.

Subsystem: Cofactor and Prosthetic Group Biosynthesis